Alanine, aspartate and glutamate metabolism in Blattabacterium cuenoti BPAA
Subsystem of KBase model GCF_000348805.1, a genome-scale metabolic model of Blattabacterium cuenoti BPAA. It holds 12 reactions and 7 genes.
The model file names no subsystems; reactions are grouped by the subsystem or pathway that their identifiers have in BiGG, VMH, KEGG or MetaCyc, so a group may be only a fragment of its pathway.

1. Succinate-semialdehyde:NADP+ oxidoreductase (rxn00509_c0), EC 1.2.1.16, 1.2.1.79
   H2O + NADP + 4-Oxobutanoate → NADPH + Succinate + 2 H+  (cytosol)
   Genes: BPAA_RS02580

2. Succinate-semialdehyde:NAD+ oxidoreductase (rxn00508_c0), EC 1.2.1.16, 1.2.1.24
   H2O + NAD + 4-Oxobutanoate → NADH + Succinate + 2 H+  (cytosol)
   Genes: BPAA_RS02580

3. L-Citrulline:L-aspartate ligase (AMP-forming) (rxn01434_c0), EC 6.3.4.5
   ATP + L-Aspartate + Citrulline ⇌ PPi + AMP + 2 H+ + L-Argininosuccinate  (cytosol)
   Genes: BPAA_RS01635

4. 2-(Nomega-L-arginino)succinate arginine-lyase (fumarate-forming) (rxn00802_c0), EC 4.3.2.1
   L-Argininosuccinate ⇌ L-Arginine + Fumarate  (cytosol)
   Genes: BPAA_RS01380

5. L-Aspartate:ammonia ligase (AMP-forming) (rxn00340_c0), EC 6.3.1.1, 6.3.5.4
   ATP + NH3 + L-Aspartate → PPi + AMP + 2 H+ + L-Asparagine  (cytosol)

6. N-Carbamoyl-L-aspartate amidohydrolase (rxn00341_c0), EC 3.5.1.7
   CO2 + NH3 + L-Aspartate → H2O + 2 H+ + N-Carbamoyl-L-aspartate  (cytosol)

7. L-glutamine:D-fructose-6-phosphate isomerase (deaminating) (rxn00555_c0), EC 2.6.1.16
   L-Glutamine + D-fructose-6-phosphate ⇌ L-Glutamate + D-Glucosamine phosphate  (cytosol)
   Genes: BPAA_RS01755

8. L-Glutamate:NAD+ oxidoreductase (deaminating) (rxn00182_c0), EC 1.4.1.2, 1.4.1.3, 1.4.1.4
   H2O + NAD + L-Glutamate ⇌ NADH + NH3 + 2-Oxoglutarate + H+  (cytosol)
   Genes: BPAA_RS02555

9. L-Glutamate:NADP+ oxidoreductase (deaminating) (rxn00184_c0), EC 1.4.1.3, 1.4.1.4
   H2O + NADP + L-Glutamate ⇌ NADPH + NH3 + 2-Oxoglutarate + H+  (cytosol)
   Genes: BPAA_RS02555

10. L-Aspartate:2-oxoglutarate aminotransferase (rxn00260_c0), EC 2.6.1.1
   2-Oxoglutarate + L-Aspartate ⇌ L-Glutamate + Oxaloacetate  (cytosol)
   Genes: BPAA_RS01425 and BPAA_RS01490

11. (S)-1-pyrroline-5-carboxylate:NAD+ oxidoreductase (rxn00503_c0), EC 1.5.1.12
   NADH + L-Glutamate + H+ → 2 H2O + NAD + 1-Pyrroline-5-carboxylate  (cytosol)

12. L-glutamate:NAD+ oxidoreductase (transaminating) (rxn00069_c0), EC 1.4.1.14
   NAD + 2 L-Glutamate → NADH + 2-Oxoglutarate + L-Glutamine + H+  (cytosol)